Transport reactions in Homo sapiens (part 2 of 20)
Subsystem of blankName (saracardoso/Metabolic_Models), a genome-scale metabolic model of Homo sapiens. It holds 4034 reactions and 586 genes.

- 5-formyl-THF [extracellular] + H2O [cytosol] <=> 5-formyl-THF [cytosol] + H2O [extracellular]. 5-Formyltetrahydrofolate Transport via Anion Exchange, encoded by SLC19A1. PMID 11375437, 14770311.
- 5-methyl-THF [cytosol] + hydroxide [extracellular] <=> 5-methyl-THF [extracellular] + hydroxide [cytosol]. MAR07683, encoded by SLC19A1. PMID 9602167.
- 5-methyl-THF [extracellular] + H2O [cytosol] <=> 5-methyl-THF [cytosol] + H2O [extracellular]. 5-Methyltetrahydrofolate Transport via Anion Exchange, encoded by SLC19A1. PMID 11375437, 14770311.
- 5-methyl-THF [cytosol] => 5-methyl-THF [extracellular]. MAR03916, encoded by FOLR1 or FOLR3. Closed in the default model.
- folate [cytosol] + hydroxide [extracellular] <=> folate [extracellular] + hydroxide [cytosol]. MAR07684, encoded by SLC19A1. PMID 9602167.
- folate [extracellular] => folate [cytosol]. MAR05007, encoded by FOLR1 or FOLR3 or FOLR2. PMID 14739191, 14977409, 14998787, 16109384, 16171773, 16750224. Closed in the default model.
- folate [cytosol] => folate [mitochondria]. MAR05006, no gene assigned. PMID 14739191, 14977409, 14998787, 16109384, 16171773, 16750224.
- folate [extracellular] + H2O [cytosol] <=> folate [cytosol] + H2O [extracellular]. Folate Transport via Anion Antiport (EC 3.1.3.11), encoded by SLC19A1. PMID 11375437, 14770311.
- ATP [cytosol] + folate [cytosol] + H2O [cytosol] => ADP [cytosol] + folate [extracellular] + H+ [cytosol] + Pi [cytosol]. Folate Transport by ABCa11, encoded by ABCB4 or ABCC2 or ABCC1 or ABCC5 or ABCG2 or ABCC11 or ABCC4. Closed in the default model.
- folate [extracellular] + H+ [extracellular] => folate [cytosol] + H+ [cytosol]. Transport of Folate, encoded by SLC46A1. PMID 19762432. Closed in the default model.
- AKG [cytosol] + folate [extracellular] + Na+ [extracellular] => AKG [extracellular] + folate [cytosol] + Na+ [cytosol]. Folate Transport by Oat1, encoded by SLC22A6. Closed in the default model.
- AKG [extracellular] + Glutarate [cytosol] => AKG [cytosol] + Glutarate [extracellular]. Transport of Glutarate, Extracellular, Antiport, encoded by SLC22A8. Closed in the default model.
- AKG [cytosol] + 5-hydroxytryptophol [extracellular] <=> 5-hydroxytryptophol [cytosol] + AKG [extracellular]. Transport by Oat1/Oat3 into Extracellular Space, encoded by SLC22A8 or SLC22A6. PMID 14737013.
- folate [extracellular] + sulfate [cytosol] => folate [cytosol] + sulfate [extracellular]. Folate Transport by Oats, encoded by SLC22A7 or SLC22A8 or SLC22A11. Closed in the default model.
- 2 HCO3- [cytosol] + sulfate [extracellular] => 2 HCO3- [extracellular] + sulfate [cytosol]. MAR04946, encoded by SLC26A3 or SLC26A8 or SLC26A1 or SLC26A7 or SLC26A2 or SLC26A9 or SLC26A11. PMID 12759755. Closed in the default model.
- HCO3- [extracellular] + PEP [cytosol] <=> HCO3- [cytosol] + PEP [extracellular]. Transport of Phosphoenolpyruvate (EC 1.5.1.2), no gene assigned.
- HCO3- [cytosol] + noradrenaline [extracellular] + S-glutathionyl-ethacrynic acid [cytosol] => HCO3- [extracellular] + noradrenaline [cytosol] + S-glutathionyl-ethacrynic acid [extracellular]. MAR01900, encoded by SLC7A9 or SLCO1A2 or SLCO1B3. PMID 14579113. Closed in the default model.
- 3alpha,12alpha-dihydroxy-5beta-cholanate [cytosol] + HCO3- [extracellular] <=> HCO3- [cytosol] + 3alpha,12alpha-dihydroxy-5beta-cholanate [extracellular]. Transport of Deoxycholate, Antiport with Bicarbonate, no gene assigned. PMID 9334206.
- glutathionyl-leukotriene C4 [cytosol] + HCO3- [cytosol] + serotonin [extracellular] => glutathionyl-leukotriene C4 [extracellular] + HCO3- [extracellular] + serotonin [cytosol]. MAR01901, encoded by SLC7A9 or SLCO1A2 or SLCO1B3. PMID 14579113. Closed in the default model.
- HCO3- [extracellular] + taurodeoxycholate [cytosol] => HCO3- [cytosol] + taurodeoxycholate [extracellular]. Transport of Taurodeoxycholate, Antiport with Bicarbonate, no gene assigned. PMID 9334206. Closed in the default model.
- HCO3- [cytosol] + serotonin [extracellular] + S-glutathionyl-2-4-dinitrobenzene [cytosol] => HCO3- [extracellular] + serotonin [cytosol] + S-glutathionyl-2-4-dinitrobenzene [extracellular]. MAR01902, encoded by SLC7A9 or SLCO1A2 or SLCO1B3. PMID 14579113. Closed in the default model.
- HCO3- [extracellular] + 5beta-cholestane-3alpha,7alpha,12alpha,24s,25-pentol [cytosol] => HCO3- [cytosol] + 5beta-cholestane-3alpha,7alpha,12alpha,24s,25-pentol [extracellular]. Transport of 5Beta-Cholestane-3Alpha, 7Alpha, 12Alpha, 24S, 25-Pentol, Atiport with Bicarbonate, no gene assigned. PMID 9334206. Closed in the default model.
- acetylcholine [extracellular] + glutathionyl-leukotriene C4 [cytosol] + HCO3- [cytosol] => acetylcholine [cytosol] + glutathionyl-leukotriene C4 [extracellular] + HCO3- [extracellular]. MAR01904, encoded by SLC7A9 or SLCO1A2 or SLCO1B3. PMID 14579113. Closed in the default model.
- acetylcholine [cytosol] => acetylcholine [extracellular]. MAR06245, encoded by SLC22A2 or SLC22A3 or SLC22A1. PMID 12883891. Closed in the default model.
- acetylcholine [extracellular] + HCO3- [cytosol] + S-glutathionyl-2-4-dinitrobenzene [cytosol] => acetylcholine [cytosol] + HCO3- [extracellular] + S-glutathionyl-2-4-dinitrobenzene [extracellular]. MAR01905, encoded by SLC7A9 or SLCO1A2 or SLCO1B3. PMID 14579113. Closed in the default model.
- 3 acetylcholine [cytosol] + 2 ATP [cytosol] + 2 H2O [cytosol] => 3 acetylcholine [extracellular] + 2 ADP [cytosol] + 2 H+ [cytosol] + 2 Pi [cytosol]. MAR07681, encoded by SLC18A3. Closed in the default model.
- acetylcholine [extracellular] + HCO3- [cytosol] + S-glutathionyl-ethacrynic acid [cytosol] => acetylcholine [cytosol] + HCO3- [extracellular] + S-glutathionyl-ethacrynic acid [extracellular]. MAR01906, encoded by SLC7A9 or SLCO1A2 or SLCO1B3. PMID 14579113. Closed in the default model.
- acetylcholine [cytosol] => acetylcholine [nucleus]. MAR08363, no gene assigned. Closed in the default model.
- acetylcholine [cytosol] + ATP [cytosol] + H2O [cytosol] => acetylcholine [extracellular] + ADP [cytosol] + H+ [cytosol] + Pi [cytosol]. Acetylcholine Secretion via Secretory Vesicle (ATP Driven), encoded by SLC18A3. PMID 12827358, 15383652. Closed in the default model.
- acetylcholine [extracellular] + GSH [cytosol] + HCO3- [cytosol] => acetylcholine [cytosol] + GSH [extracellular] + HCO3- [extracellular]. MAR06216, encoded by SLCO1A2 and SLCO1B3. PMID 14579113. Closed in the default model.
- HCO3- [extracellular] + malonate [cytosol] => HCO3- [cytosol] + malonate [extracellular]. Malonate Transport, Antiport with Bicarbonate, no gene assigned. PMID 3627105. Closed in the default model.
- dopamine [extracellular] + glutathionyl-leukotriene C4 [cytosol] + HCO3- [cytosol] => dopamine [cytosol] + glutathionyl-leukotriene C4 [extracellular] + HCO3- [extracellular]. MAR01907, encoded by SLC7A9 or SLCO1A2 or SLCO1B3. PMID 14579113. Closed in the default model.
- dopamine [cytosol] <=> dopamine [extracellular]. MAR06732, encoded by SLC22A2 or SLC22A3 or SLC29A4 or SLC22A1. PMID 12883891.
- dopamine [extracellular] + HCO3- [cytosol] + S-glutathionyl-2-4-dinitrobenzene [cytosol] => dopamine [cytosol] + HCO3- [extracellular] + S-glutathionyl-2-4-dinitrobenzene [extracellular]. MAR01908, encoded by SLC7A9 or SLCO1A2 or SLCO1B3. PMID 14579113. Closed in the default model.
- 2 ATP [cytosol] + 3 dopamine [cytosol] + 2 H2O [cytosol] => 2 ADP [cytosol] + 3 dopamine [extracellular] + 2 H+ [cytosol] + 2 Pi [cytosol]. MAR07636, encoded by SLC18A1 or SLC18A2. Closed in the default model.
- dopamine [extracellular] + HCO3- [cytosol] + S-glutathionyl-ethacrynic acid [cytosol] => dopamine [cytosol] + HCO3- [extracellular] + S-glutathionyl-ethacrynic acid [extracellular]. MAR01909, encoded by SLC7A9 or SLCO1A2 or SLCO1B3. PMID 14579113. Closed in the default model.
- ATP [cytosol] + dopamine [cytosol] + H2O [cytosol] => ADP [cytosol] + dopamine [extracellular] + H+ [cytosol] + Pi [cytosol]. Secretion of Dopamine via Secretory Vesicle (ATP Driven) (EC 2.1.1.6), encoded by SLC18A1 or SLC18A2. PMID 12827358, 15383652. Closed in the default model.
- dopamine [extracellular] + GSH [cytosol] + HCO3- [cytosol] => dopamine [cytosol] + GSH [extracellular] + HCO3- [extracellular]. MAR06217, encoded by SLCO1A2 and SLCO1B3. PMID 14579113. Closed in the default model.
- dopamine [extracellular] + 2 Na+ [extracellular] => dopamine [cytosol] + 2 Na+ [cytosol]. MAR06733, encoded by SLC6A2 or SLC6A3. Closed in the default model.
- dopamine [extracellular] + Na+ [extracellular] => dopamine [cytosol] + Na+ [cytosol]. MAR09614, encoded by SLC6A3. Closed in the default model.
- dopamine [extracellular] + H+ [extracellular] => dopamine [cytosol] + H+ [cytosol]. Dopa Transport by Ent4, encoded by SLC29A4. Closed in the default model.
- glutathionyl-leukotriene C4 [cytosol] + HCO3- [cytosol] + histamine [extracellular] => glutathionyl-leukotriene C4 [extracellular] + HCO3- [extracellular] + histamine [cytosol]. MAR04433, encoded by SLCO1A2 and SLCO1B3. PMID 14579113. Closed in the default model.
- histamine [cytosol] => histamine [extracellular]. MAR04999, encoded by SLC22A2 or SLC22A3 or SLC22A1. PMID 12883891. Closed in the default model.
- HCO3- [cytosol] + histamine [extracellular] + S-glutathionyl-2-4-dinitrobenzene [cytosol] => HCO3- [extracellular] + histamine [cytosol] + S-glutathionyl-2-4-dinitrobenzene [extracellular]. MAR04434, encoded by SLCO1A2 and SLCO1B3. PMID 14579113. Closed in the default model.
- 2 ATP [cytosol] + 2 H2O [cytosol] + 3 histamine [cytosol] => 2 ADP [cytosol] + 2 H+ [cytosol] + 3 histamine [extracellular] + 2 Pi [cytosol]. MAR07633, encoded by SLC18A1 or SLC18A2. Closed in the default model.
- HCO3- [cytosol] + histamine [extracellular] + S-glutathionyl-ethacrynic acid [cytosol] => HCO3- [extracellular] + histamine [cytosol] + S-glutathionyl-ethacrynic acid [extracellular]. MAR04435, encoded by SLCO1A2 and SLCO1B3. PMID 14579113. Closed in the default model.
- ATP [cytosol] + H2O [cytosol] + histamine [cytosol] => ADP [cytosol] + H+ [cytosol] + histamine [extracellular] + Pi [cytosol]. Histamine Secretion via Secretory Vesicle (ATP Driven) (EC 2.7.1.1), encoded by SLC18A1 or SLC18A2. PMID 12827358, 15383652. Closed in the default model.
- GSH [cytosol] + HCO3- [cytosol] + histamine [extracellular] => GSH [extracellular] + HCO3- [extracellular] + histamine [cytosol]. MAR04436, encoded by SLCO1A2 and SLCO1B3. PMID 14579113. Closed in the default model.
- histamine + SAM => H+ + SAH + N-methylhistamine in the extracellular. S-Adenosyl-L-Methionine:Histamine N-Tele-Methyltransferase, Extracellular, encoded by HNMT. PMID 12358773.
- N-methylhistamine [cytosol] <=> N-methylhistamine [extracellular]. Facilitated Diffusion Through Uniport Oct1 into Extracellular Space (EC 3.6.3.44), encoded by SLC22A3. PMID 12883891, 16648665.
- HCO3- [cytosol] + Na+ [cytosol] => HCO3- [extracellular] + Na+ [extracellular]. MAR05432, encoded by SLC4A7.
- HCO3- [cytosol] + 2 Na+ [cytosol] => HCO3- [extracellular] + 2 Na+ [extracellular]. MAR05448, encoded by SLC4A4 or SLC4A5. PMID 14722772.
- GSH [cytosol] + HCO3- [cytosol] + taurolithocholate [extracellular] => GSH [extracellular] + HCO3- [extracellular] + taurolithocholate [cytosol]. MAR06061, encoded by SLCO1A2 and SLCO1B3. PMID 11076394, 11076396, 14579113. Closed in the default model.
- taurolithocholate [cytosol] => taurolithocholate [peroxisome]. Transprot of Taurolithocholate, Peroxisomal, no gene assigned. Closed in the default model.
- glycolithocholate [extracellular] + GSH [cytosol] + HCO3- [cytosol] => glycolithocholate [cytosol] + GSH [extracellular] + HCO3- [extracellular]. MAR06062, encoded by SLCO1A2 and SLCO1B3. PMID 11076394, 11076396, 14579113. Closed in the default model.
- GSH [cytosol] + HCO3- [cytosol] + tauroursodeoxycholate [extracellular] => GSH [extracellular] + HCO3- [extracellular] + tauroursodeoxycholate [cytosol]. MAR06064, encoded by SLCO1A2 and SLCO1B3. PMID 11076394, 11076396, 14579113. Closed in the default model.
- glycoursodeoxycholate [extracellular] + GSH [cytosol] + HCO3- [cytosol] => glycoursodeoxycholate [cytosol] + GSH [extracellular] + HCO3- [extracellular]. MAR06065, encoded by SLCO1A2 and SLCO1B3. PMID 11076394, 11076396, 14579113. Closed in the default model.
- GSH [cytosol] + HCO3- [cytosol] + sulfoglycolithocholate [extracellular] => GSH [extracellular] + HCO3- [extracellular] + sulfoglycolithocholate [cytosol]. MAR06066, encoded by SLCO1A2 and SLCO1B3. PMID 11076394, 11076396, 14579113. Closed in the default model.
- GSH [cytosol] + HCO3- [cytosol] + sulfotaurolithocholate [extracellular] => GSH [extracellular] + HCO3- [extracellular] + sulfotaurolithocholate [cytosol]. MAR06067, encoded by SLCO1A2 and SLCO1B3. PMID 11076394, 11076396, 14579113. Closed in the default model.
- ATP [cytosol] + H2O [cytosol] + sulfotaurolithocholate [cytosol] => ADP [cytosol] + H+ [cytosol] + Pi [cytosol] + sulfotaurolithocholate [extracellular]. MAR06392, encoded by ABCC1. PMID 17404808. Closed in the default model.
- HCO3- [cytosol] + S-glutathionyl-2-4-dinitrobenzene [cytosol] + sulfotaurolithocholate [extracellular] => HCO3- [extracellular] + S-glutathionyl-2-4-dinitrobenzene [extracellular] + sulfotaurolithocholate [cytosol]. MAR06090, encoded by SLCO1A2 and SLCO1B3. PMID 11076394, 11076396, 14579113. Closed in the default model.
- HCO3- [cytosol] + S-glutathionyl-ethacrynic acid [cytosol] + sulfotaurolithocholate [extracellular] => HCO3- [extracellular] + S-glutathionyl-ethacrynic acid [extracellular] + sulfotaurolithocholate [cytosol]. MAR06091, encoded by SLCO1A2 and SLCO1B3. PMID 11076394, 11076396, 14579113. Closed in the default model.
- Na+ [extracellular] + sulfotaurolithocholate [extracellular] => Na+ [cytosol] + sulfotaurolithocholate [cytosol]. MAR09621, encoded by SLC10A6. Closed in the default model.
- glutathionyl-leukotriene C4 [cytosol] + HCO3- [cytosol] + taurolithocholate [extracellular] => glutathionyl-leukotriene C4 [extracellular] + HCO3- [extracellular] + taurolithocholate [cytosol]. MAR06071, encoded by SLCO1A2 and SLCO1B3. PMID 11076394, 11076396, 14579113. Closed in the default model.
- HCO3- [cytosol] + S-glutathionyl-ethacrynic acid [cytosol] + taurolithocholate [extracellular] => HCO3- [extracellular] + S-glutathionyl-ethacrynic acid [extracellular] + taurolithocholate [cytosol]. MAR06073, encoded by SLCO1A2 and SLCO1B3. PMID 11076394, 11076396, 14579113. Closed in the default model.
- glutathionyl-leukotriene C4 [cytosol] + glycolithocholate [extracellular] + HCO3- [cytosol] => glutathionyl-leukotriene C4 [extracellular] + glycolithocholate [cytosol] + HCO3- [extracellular]. MAR06074, encoded by SLCO1A2 and SLCO1B3. PMID 11076394, 11076396, 14579113. Closed in the default model.
- glycolithocholate [extracellular] + HCO3- [cytosol] + S-glutathionyl-2-4-dinitrobenzene [cytosol] => glycolithocholate [cytosol] + HCO3- [extracellular] + S-glutathionyl-2-4-dinitrobenzene [extracellular]. MAR06075, encoded by SLCO1A2 and SLCO1B3. PMID 11076394, 11076396, 14579113. Closed in the default model.
- glycolithocholate [extracellular] + HCO3- [cytosol] + S-glutathionyl-ethacrynic acid [cytosol] => glycolithocholate [cytosol] + HCO3- [extracellular] + S-glutathionyl-ethacrynic acid [extracellular]. MAR06076, encoded by SLCO1A2 and SLCO1B3. PMID 11076394, 11076396, 14579113. Closed in the default model.
- glutathionyl-leukotriene C4 [cytosol] + HCO3- [cytosol] + ursodeoxycholate [extracellular] => glutathionyl-leukotriene C4 [extracellular] + HCO3- [extracellular] + ursodeoxycholate [cytosol]. MAR06077, encoded by SLCO1A2 and SLCO1B3. PMID 11076394, 11076396, 14579113. Closed in the default model.
- ATP [cytosol] + H2O [cytosol] + ursodeoxycholate [cytosol] => ADP [cytosol] + H+ [cytosol] + Pi [cytosol] + ursodeoxycholate [extracellular]. Transport of Bile Acid, Ursodeoxycholate, Active Transport, encoded by ABCC2 or ABCB11 or ABCC3 or ABCC4. PMID 19498215. Closed in the default model.
- HCO3- [cytosol] + S-glutathionyl-2-4-dinitrobenzene [cytosol] + ursodeoxycholate [extracellular] => HCO3- [extracellular] + S-glutathionyl-2-4-dinitrobenzene [extracellular] + ursodeoxycholate [cytosol]. MAR06078, encoded by SLCO1A2 and SLCO1B3. PMID 11076394, 11076396, 14579113. Closed in the default model.
- HCO3- [cytosol] + S-glutathionyl-ethacrynic acid [cytosol] + ursodeoxycholate [extracellular] => HCO3- [extracellular] + S-glutathionyl-ethacrynic acid [extracellular] + ursodeoxycholate [cytosol]. MAR06079, encoded by SLCO1A2 and SLCO1B3. PMID 11076394, 11076396, 14579113. Closed in the default model.
- HCO3- [cytosol] + ursodeoxycholate [extracellular] => HCO3- [extracellular] + ursodeoxycholate [cytosol]. Ursodeoxycholic acid transport via bicarbonate countertransport, encoded by SLCO1B3 or SLCO1B1 or SLC51A or SLC51B. PMID 25210150, 26579438. Closed in the default model.
- 2 Na+ [extracellular] + ursodeoxycholate [extracellular] => 2 Na+ [cytosol] + ursodeoxycholate [cytosol]. Ursodeoxycholic acid transport via sodium cotransport, encoded by SLC10A1 or SLC10A2. PMID 25210150, 26579438. Closed in the default model.
- glutathionyl-leukotriene C4 [cytosol] + HCO3- [cytosol] + tauroursodeoxycholate [extracellular] => glutathionyl-leukotriene C4 [extracellular] + HCO3- [extracellular] + tauroursodeoxycholate [cytosol]. MAR06080, encoded by SLCO1A2 and SLCO1B3. PMID 11076394, 11076396, 14579113. Closed in the default model.
- HCO3- [cytosol] + S-glutathionyl-2-4-dinitrobenzene [cytosol] + tauroursodeoxycholate [extracellular] => HCO3- [extracellular] + S-glutathionyl-2-4-dinitrobenzene [extracellular] + tauroursodeoxycholate [cytosol]. MAR06081, encoded by SLCO1A2 and SLCO1B3. PMID 11076394, 11076396, 14579113. Closed in the default model.
- glutathionyl-leukotriene C4 [cytosol] + glycoursodeoxycholate [extracellular] + HCO3- [cytosol] => glutathionyl-leukotriene C4 [extracellular] + glycoursodeoxycholate [cytosol] + HCO3- [extracellular]. MAR06083, encoded by SLCO1A2 and SLCO1B3. PMID 11076394, 11076396, 14579113. Closed in the default model.
- glycoursodeoxycholate [extracellular] + HCO3- [cytosol] + S-glutathionyl-2-4-dinitrobenzene [cytosol] => glycoursodeoxycholate [cytosol] + HCO3- [extracellular] + S-glutathionyl-2-4-dinitrobenzene [extracellular]. MAR06084, encoded by SLCO1A2 and SLCO1B3. PMID 11076394, 11076396, 14579113. Closed in the default model.
- glutathionyl-leukotriene C4 [cytosol] + HCO3- [cytosol] + sulfoglycolithocholate [extracellular] => glutathionyl-leukotriene C4 [extracellular] + HCO3- [extracellular] + sulfoglycolithocholate [cytosol]. MAR06086, encoded by SLCO1A2 and SLCO1B3. PMID 11076394, 11076396, 14579113. Closed in the default model.
- HCO3- [cytosol] + S-glutathionyl-2-4-dinitrobenzene [cytosol] + sulfoglycolithocholate [extracellular] => HCO3- [extracellular] + S-glutathionyl-2-4-dinitrobenzene [extracellular] + sulfoglycolithocholate [cytosol]. MAR06087, encoded by SLCO1A2 and SLCO1B3. PMID 11076394, 11076396, 14579113. Closed in the default model.
- glutathionyl-leukotriene C4 [cytosol] + HCO3- [cytosol] + sulfochenodeoxycholate [extracellular] => glutathionyl-leukotriene C4 [extracellular] + HCO3- [extracellular] + sulfochenodeoxycholate [cytosol]. MAR06092, encoded by SLCO1A2 and SLCO1B3. PMID 11076394, 11076396, 14579113. Closed in the default model.
- ATP [cytosol] + H2O [cytosol] + sulfochenodeoxycholate [cytosol] => ADP [cytosol] + H+ [cytosol] + Pi [cytosol] + sulfochenodeoxycholate [extracellular]. Transport of Bile Acid, Sulfochenodeoxycholate, Active Transport, encoded by ABCC2 or ABCC3 or ABCG2 or ABCC4. PMID 19498215. Closed in the default model.
- 2 Na+ [extracellular] + sulfochenodeoxycholate [extracellular] => 2 Na+ [cytosol] + sulfochenodeoxycholate [cytosol]. MAR05439, encoded by SLC10A1 or SLC10A2. PMID 11076396, 11819755, 17404808, 6384004. Closed in the default model.
- HCO3- [cytosol] + S-glutathionyl-2-4-dinitrobenzene [cytosol] + sulfochenodeoxycholate [extracellular] => HCO3- [extracellular] + S-glutathionyl-2-4-dinitrobenzene [extracellular] + sulfochenodeoxycholate [cytosol]. MAR06093, encoded by SLCO1A2 and SLCO1B3. PMID 11076394, 11076396, 14579113. Closed in the default model.
- HCO3- [cytosol] + sulfochenodeoxycholate [extracellular] => HCO3- [extracellular] + sulfochenodeoxycholate [cytosol]. Chenodeoxycholic acid 3-sulfate transport via bicarbonate countertransport, encoded by SLCO1B3 or SLCO1B1. PMID 19131563. Closed in the default model.
- HCO3- [cytosol] + thyroxine [extracellular] => HCO3- [extracellular] + thyroxine [cytosol]. MAR06096, encoded by SLCO1A2 or SLCO4A1 or SLCO1B1 or SLCO1C1. Closed in the default model.
- thyroxine [cytosol] => thyroxine [extracellular]. MAR06055, encoded by SLCO4A1 or SLCO1B1 or SLCO1C1 or SLC16A2 or SLCO3A1. PMID 12883891, 12856180, 11023036, 1554704, 18021224, 4553030, 793184, 8725559, 8781017, 12739169. Closed in the default model.
- GSH [cytosol] + HCO3- [cytosol] + thyroxine [extracellular] => GSH [extracellular] + HCO3- [extracellular] + thyroxine [cytosol]. MAR06097, encoded by SLCO1A2 and SLCO1B3. PMID 11076394, 11076396, 14579113. Closed in the default model.
- HCO3- [cytosol] + S-glutathionyl-2-4-dinitrobenzene [cytosol] + thyroxine [extracellular] => HCO3- [extracellular] + S-glutathionyl-2-4-dinitrobenzene [extracellular] + thyroxine [cytosol]. MAR06112, encoded by SLCO1A2 and SLCO1B3. PMID 14579113, 11076396. Closed in the default model.
- HCO3- [cytosol] + S-glutathionyl-ethacrynic acid [cytosol] + thyroxine [extracellular] => HCO3- [extracellular] + S-glutathionyl-ethacrynic acid [extracellular] + thyroxine [cytosol]. MAR06113, encoded by SLCO1A2 and SLCO1B3. PMID 14579113, 11076396. Closed in the default model.
- HCO3- [cytosol] + triiodothyronine [extracellular] => HCO3- [extracellular] + triiodothyronine [cytosol]. MAR06098, encoded by SLCO1A2 or SLCO4A1 or SLCO1B3 or SLCO1B1 or SLCO1C1. Closed in the default model.
- triiodothyronine [cytosol] <=> triiodothyronine [extracellular]. MAR06056, encoded by SLC16A2. PMID 12883891, 12856180, 11023036, 1554704, 18021224, 4553030, 793184, 8725559, 8781017, 12739169.
- GSH [cytosol] + HCO3- [cytosol] + triiodothyronine [extracellular] => GSH [extracellular] + HCO3- [extracellular] + triiodothyronine [cytosol]. MAR06099, encoded by SLCO1A2 and SLCO1B3. PMID 11076394, 11076396, 14579113. Closed in the default model.
- triiodothyronine [cytosol] <=> triiodothyronine [endoplasmic reticulum]. MAR06797, no gene assigned.
- glutathionyl-leukotriene C4 [cytosol] + HCO3- [cytosol] + triiodothyronine [extracellular] => glutathionyl-leukotriene C4 [extracellular] + HCO3- [extracellular] + triiodothyronine [cytosol]. MAR06114, encoded by SLCO1A2 and SLCO1B3. PMID 14579113, 11076396. Closed in the default model.
- HCO3- [cytosol] + S-glutathionyl-2-4-dinitrobenzene [cytosol] + triiodothyronine [extracellular] => HCO3- [extracellular] + S-glutathionyl-2-4-dinitrobenzene [extracellular] + triiodothyronine [cytosol]. MAR06115, encoded by SLCO1A2 and SLCO1B3. PMID 14579113, 11076396. Closed in the default model.
- HCO3- [cytosol] + S-glutathionyl-ethacrynic acid [cytosol] + triiodothyronine [extracellular] => HCO3- [extracellular] + S-glutathionyl-ethacrynic acid [extracellular] + triiodothyronine [cytosol]. MAR06116, encoded by SLCO1A2 and SLCO1B3. PMID 14579113, 11076396. Closed in the default model.
- GSH [cytosol] + HCO3- [cytosol] + reverse triiodthyronine [extracellular] => GSH [extracellular] + HCO3- [extracellular] + reverse triiodthyronine [cytosol]. MAR06100, encoded by SLCO1A2 and SLCO1B3. PMID 11076394, 11076396, 14579113. Closed in the default model.
- reverse triiodthyronine [cytosol] <=> reverse triiodthyronine [extracellular]. MAR06257, encoded by SLCO4A1 or SLCO1B1 or SLCO1C1. PMID 12883891, 12856180, 11023036, 1554704, 18021224, 4553030, 793184, 8725559, 8781017, 12739169.
- glutathionyl-leukotriene C4 [cytosol] + HCO3- [cytosol] + reverse triiodthyronine [extracellular] => glutathionyl-leukotriene C4 [extracellular] + HCO3- [extracellular] + reverse triiodthyronine [cytosol]. MAR06117, encoded by SLCO1A2 and SLCO1B3. PMID 14579113, 11076396. Closed in the default model.
- HCO3- [cytosol] + reverse triiodthyronine [extracellular] + S-glutathionyl-2-4-dinitrobenzene [cytosol] => HCO3- [extracellular] + reverse triiodthyronine [cytosol] + S-glutathionyl-2-4-dinitrobenzene [extracellular]. MAR06118, encoded by SLCO1A2 and SLCO1B3. PMID 14579113, 11076396. Closed in the default model.
- HCO3- [cytosol] + prostaglandin E2 [extracellular] => HCO3- [extracellular] + prostaglandin E2 [cytosol]. MAR06101, encoded by SLCO1A2 or SLCO4A1 or SLCO2A1 or SLCO3A1. Closed in the default model.
- ATP [cytosol] + H2O [cytosol] + prostaglandin E2 [cytosol] => ADP [cytosol] + H+ [cytosol] + Pi [cytosol] + prostaglandin E2 [extracellular]. MAR08935, encoded by ABCC4.
- GSH [cytosol] + HCO3- [cytosol] + prostaglandin E2 [extracellular] => GSH [extracellular] + HCO3- [extracellular] + prostaglandin E2 [cytosol]. MAR06102, encoded by SLCO1A2 and SLCO1B3. PMID 11076394, 11076396, 14579113. Closed in the default model.
- prostaglandin E2 [endoplasmic reticulum] <=> prostaglandin E2 [cytosol]. Transport of Prostaglandin E2, Endoplasmatic Reticulum (EC 6.2.1.2), no gene assigned.
- glutathionyl-leukotriene C4 [cytosol] + HCO3- [cytosol] + prostaglandin E2 [extracellular] => glutathionyl-leukotriene C4 [extracellular] + HCO3- [extracellular] + prostaglandin E2 [cytosol]. MAR06120, encoded by SLCO1A2 and SLCO1B3. PMID 14579113, 11076396. Closed in the default model.
- HCO3- [cytosol] + prostaglandin E2 [extracellular] + S-glutathionyl-2-4-dinitrobenzene [cytosol] => HCO3- [extracellular] + prostaglandin E2 [cytosol] + S-glutathionyl-2-4-dinitrobenzene [extracellular]. MAR06121, encoded by SLCO1A2 and SLCO1B3. PMID 14579113, 11076396. Closed in the default model.
- HCO3- [cytosol] + prostaglandin E2 [extracellular] + S-glutathionyl-ethacrynic acid [cytosol] => HCO3- [extracellular] + prostaglandin E2 [cytosol] + S-glutathionyl-ethacrynic acid [extracellular]. MAR06122, encoded by SLCO1A2 and SLCO1B3. PMID 14579113, 11076396. Closed in the default model.
- prostaglandin E2 [extracellular] => prostaglandin E2 [cytosol]. MAR06246, encoded by SLC22A2 or SLC22A3 or SLCO2A1 or SLC22A1 or SLCO3A1. PMID 12883891, 12856180, 11023036, 1554704, 18021224, 4553030, 793184, 8725559, 8781017, 12739169.
- bilirubin-bisglucuronoside [extracellular] + GSH [cytosol] + HCO3- [cytosol] => bilirubin-bisglucuronoside [cytosol] + GSH [extracellular] + HCO3- [extracellular]. MAR06104, encoded by SLCO1B1. PMID 11076394, 11076396, 14579113. Closed in the default model.
- bilirubin-bisglucuronoside [cytosol] <=> bilirubin-bisglucuronoside [extracellular]. MAR06250, encoded by SLC22A10. PMID 12883891, 12856180, 11023036, 1554704, 18021224, 4553030, 793184, 8725559, 8781017, 12739169.
- bilirubin-bisglucuronoside [extracellular] + glutathionyl-leukotriene C4 [cytosol] + HCO3- [cytosol] => bilirubin-bisglucuronoside [cytosol] + glutathionyl-leukotriene C4 [extracellular] + HCO3- [extracellular]. MAR06136, encoded by SLCO1B1. PMID 14579113, 11076396. Closed in the default model.
- bilirubin-bisglucuronoside [cytosol] <=> bilirubin-bisglucuronoside [endoplasmic reticulum]. Glucuronidated Compound Transport, no gene assigned.
- ATP [endoplasmic reticulum] + bilirubin-bisglucuronoside [endoplasmic reticulum] + H2O [endoplasmic reticulum] => ADP [endoplasmic reticulum] + bilirubin-bisglucuronoside [extracellular] + H+ [endoplasmic reticulum] + Pi [endoplasmic reticulum]. MAR01895, encoded by ABCC2 or ABCC1 or ABCC3. PMID 16983557, 16847695. Closed in the default model.
- bilirubin-bisglucuronoside [extracellular] + HCO3- [cytosol] + S-glutathionyl-2-4-dinitrobenzene [cytosol] => bilirubin-bisglucuronoside [cytosol] + HCO3- [extracellular] + S-glutathionyl-2-4-dinitrobenzene [extracellular]. MAR06137, encoded by SLCO1B1. PMID 14579113, 11076396. Closed in the default model.
- bilirubin-bisglucuronoside [extracellular] + HCO3- [cytosol] + S-glutathionyl-ethacrynic acid [cytosol] => bilirubin-bisglucuronoside [cytosol] + HCO3- [extracellular] + S-glutathionyl-ethacrynic acid [extracellular]. MAR06138, encoded by SLCO1B1. PMID 14579113, 11076396. Closed in the default model.
- bilirubin-bisglucuronoside [extracellular] + HCO3- [cytosol] => bilirubin-bisglucuronoside [cytosol] + HCO3- [extracellular]. MAR08631, encoded by SLCO1B1. Closed in the default model.
- GSH [cytosol] + HCO3- [cytosol] + thromboxane B2 [extracellular] => GSH [extracellular] + HCO3- [extracellular] + thromboxane B2 [cytosol]. MAR06105, encoded by SLCO1B1. PMID 11076394, 11076396, 14579113. Closed in the default model.
- thromboxane B2 [cytosol] <=> thromboxane B2 [extracellular]. MAR06253, encoded by SLC22A10. PMID 12883891, 12856180, 11023036, 1554704, 18021224, 4553030, 793184, 8725559, 8781017, 12739169.
- glutathionyl-leukotriene C4 [cytosol] + HCO3- [cytosol] + thromboxane B2 [extracellular] => glutathionyl-leukotriene C4 [extracellular] + HCO3- [extracellular] + thromboxane B2 [cytosol]. MAR06145, encoded by SLCO1B1. PMID 14579113, 11076396. Closed in the default model.
- thromboxane B2 [cytosol] => thromboxane B2 [endoplasmic reticulum]. Transport of Thromboxane B2, no gene assigned. Closed in the default model.
- ATP [cytosol] + H2O [cytosol] + thromboxane B2 [cytosol] => ADP [cytosol] + H+ [cytosol] + Pi [cytosol] + thromboxane B2 [extracellular]. Transport of Thromboxane B2, no gene assigned. PMID 15070098. Closed in the default model.
- HCO3- [cytosol] + S-glutathionyl-2-4-dinitrobenzene [cytosol] + thromboxane B2 [extracellular] => HCO3- [extracellular] + S-glutathionyl-2-4-dinitrobenzene [extracellular] + thromboxane B2 [cytosol]. MAR06146, encoded by SLCO1B1. PMID 14579113, 11076396. Closed in the default model.
- HCO3- [cytosol] + S-glutathionyl-ethacrynic acid [cytosol] + thromboxane B2 [extracellular] => HCO3- [extracellular] + S-glutathionyl-ethacrynic acid [extracellular] + thromboxane B2 [cytosol]. MAR06147, encoded by SLCO1B1. PMID 14579113, 11076396. Closed in the default model.
- GSH [cytosol] + HCO3- [cytosol] + leukotriene E4 [extracellular] => GSH [extracellular] + HCO3- [extracellular] + leukotriene E4 [cytosol]. MAR06106, encoded by SLCO1B1. PMID 11076394, 11076396, 14579113. Closed in the default model.
- leukotriene E4 [cytosol] <=> leukotriene E4 [extracellular]. MAR01086, encoded by SLC22A10. PMID 12883891, 12856180, 11023036, 1554704, 18021224, 4553030, 793184, 8725559, 8781017, 12739169.
- glutathionyl-leukotriene C4 [cytosol] + HCO3- [cytosol] + leukotriene E4 [extracellular] => glutathionyl-leukotriene C4 [extracellular] + HCO3- [extracellular] + leukotriene E4 [cytosol]. MAR06154, encoded by SLCO1B1. PMID 14579113, 11076396. Closed in the default model.
- leukotriene E4 [cytosol] => leukotriene E4 [peroxisome]. MAR01286, no gene assigned.
- leukotriene E4 [cytosol] <=> leukotriene E4 [nucleus]. MAR01089, no gene assigned.
- HCO3- [cytosol] + leukotriene E4 [extracellular] + S-glutathionyl-2-4-dinitrobenzene [cytosol] => HCO3- [extracellular] + leukotriene E4 [cytosol] + S-glutathionyl-2-4-dinitrobenzene [extracellular]. MAR06155, encoded by SLCO1B1. PMID 14579113, 11076396. Closed in the default model.
- HCO3- [cytosol] + leukotriene E4 [extracellular] + S-glutathionyl-ethacrynic acid [cytosol] => HCO3- [extracellular] + leukotriene E4 [cytosol] + S-glutathionyl-ethacrynic acid [extracellular]. MAR06156, encoded by SLCO1B1. PMID 14579113, 11076396. Closed in the default model.
- bilirubin-monoglucuronoside [extracellular] + GSH [cytosol] + HCO3- [cytosol] => bilirubin-monoglucuronoside [cytosol] + GSH [extracellular] + HCO3- [extracellular]. MAR06107, encoded by SLCO1B1. PMID 11076394, 11076396, 14579113. Closed in the default model.
- bilirubin-monoglucuronoside [cytosol] <=> bilirubin-monoglucuronoside [extracellular]. MAR06258, encoded by SLC22A10. PMID 12883891, 12856180, 11023036, 1554704, 18021224, 4553030, 793184, 8725559, 8781017, 12739169.
- bilirubin-monoglucuronoside [extracellular] + glutathionyl-leukotriene C4 [cytosol] + HCO3- [cytosol] => bilirubin-monoglucuronoside [cytosol] + glutathionyl-leukotriene C4 [extracellular] + HCO3- [extracellular]. MAR06160, encoded by SLCO1B1. PMID 14579113, 11076396. Closed in the default model.
- ATP [cytosol] + bilirubin-monoglucuronoside [cytosol] + H2O [cytosol] => ADP [cytosol] + bilirubin-monoglucuronoside [extracellular] + H+ [cytosol] + Pi [cytosol]. MAR08633, encoded by ABCC1. Closed in the default model.
- bilirubin-monoglucuronoside [extracellular] + HCO3- [cytosol] + S-glutathionyl-2-4-dinitrobenzene [cytosol] => bilirubin-monoglucuronoside [cytosol] + HCO3- [extracellular] + S-glutathionyl-2-4-dinitrobenzene [extracellular]. MAR06161, encoded by SLCO1B1. PMID 14579113, 11076396. Closed in the default model.
- bilirubin-monoglucuronoside [cytosol] <=> bilirubin-monoglucuronoside [endoplasmic reticulum]. Glucuronidated Compound Transport, no gene assigned.
- ATP [endoplasmic reticulum] + bilirubin-monoglucuronoside [endoplasmic reticulum] + H2O [endoplasmic reticulum] => ADP [endoplasmic reticulum] + bilirubin-monoglucuronoside [extracellular] + H+ [endoplasmic reticulum] + Pi [endoplasmic reticulum]. MAR01897, encoded by ABCC2 or ABCC1. PMID 16983557, 16847695.
- bilirubin-monoglucuronoside [extracellular] + HCO3- [cytosol] + S-glutathionyl-ethacrynic acid [cytosol] => bilirubin-monoglucuronoside [cytosol] + HCO3- [extracellular] + S-glutathionyl-ethacrynic acid [extracellular]. MAR06162, encoded by SLCO1B1. PMID 14579113, 11076396. Closed in the default model.
- bilirubin-monoglucuronoside [extracellular] + HCO3- [cytosol] => bilirubin-monoglucuronoside [cytosol] + HCO3- [extracellular]. MAR08632, encoded by SLCO1B3 or SLCO1B1. Closed in the default model.
- bilirubin [extracellular] + glutathionyl-leukotriene C4 [cytosol] + HCO3- [cytosol] => bilirubin [cytosol] + glutathionyl-leukotriene C4 [extracellular] + HCO3- [extracellular]. MAR06108, encoded by SLCO1A2 and SLCO1B3. PMID 14579113, 11076396. Closed in the default model.
- bilirubin [extracellular] + HCO3- [cytosol] + S-glutathionyl-2-4-dinitrobenzene [cytosol] => bilirubin [cytosol] + HCO3- [extracellular] + S-glutathionyl-2-4-dinitrobenzene [extracellular]. MAR06109, encoded by SLCO1A2 and SLCO1B3. PMID 14579113, 11076396. Closed in the default model.
- bilirubin [extracellular] + HCO3- [cytosol] + S-glutathionyl-ethacrynic acid [cytosol] => bilirubin [cytosol] + HCO3- [extracellular] + S-glutathionyl-ethacrynic acid [extracellular]. MAR06110, encoded by SLCO1A2 and SLCO1B3. PMID 14579113, 11076396. Closed in the default model.
- serotonin [cytosol] => serotonin [extracellular]. MAR06243, encoded by SLC22A2 or SLC22A3 or SLC29A4 or SLC22A1. PMID 12883891. Closed in the default model.
- GSH [cytosol] + HCO3- [cytosol] + serotonin [extracellular] => GSH [extracellular] + HCO3- [extracellular] + serotonin [cytosol]. MAR06215, encoded by SLCO1A2 and SLCO1B3. PMID 14579113. Closed in the default model.
- 2 K+ [cytosol] + 2 Na+ [extracellular] + serotonin [extracellular] => 2 K+ [extracellular] + 2 Na+ [cytosol] + serotonin [cytosol]. MAR06244, encoded by SLC6A4. Closed in the default model.
- Na+ [extracellular] + serotonin [extracellular] => Na+ [cytosol] + serotonin [cytosol]. MAR09612, no gene assigned. Closed in the default model.
- H+ [extracellular] + serotonin [extracellular] => H+ [cytosol] + serotonin [cytosol]. Serotonin Transport by Ent4, encoded by SLC29A4. Closed in the default model.
- noradrenaline [cytosol] <=> noradrenaline [extracellular]. MAR06241, encoded by SLC22A2 or SLC22A3 or SLC29A4 or SLC22A1. PMID 12883891.
- GSH [cytosol] + HCO3- [cytosol] + noradrenaline [extracellular] => GSH [extracellular] + HCO3- [extracellular] + noradrenaline [cytosol]. MAR06214, encoded by SLCO1A2 and SLCO1B3. PMID 14579113. Closed in the default model.
- 2 ATP [cytosol] + 2 H2O [cytosol] + 3 noradrenaline [cytosol] => 2 ADP [cytosol] + 2 H+ [cytosol] + 3 noradrenaline [extracellular] + 2 Pi [cytosol]. MAR07637, encoded by SLC18A1 or SLC18A2. Closed in the default model.
- 2 Na+ [extracellular] + noradrenaline [extracellular] => 2 Na+ [cytosol] + noradrenaline [cytosol]. MAR06242, encoded by SLC6A2 or SLC6A3. Closed in the default model.
- ATP [cytosol] + H2O [cytosol] + noradrenaline [cytosol] => ADP [cytosol] + H+ [cytosol] + noradrenaline [extracellular] + Pi [cytosol]. Secretion of Noradrenaline  via Secretory Vesicle (ATP Driven) (EC 2.7.7.18), encoded by SLC18A1 or SLC18A2. PMID 12827358, 15383652. Closed in the default model.
- Na+ [extracellular] + noradrenaline [extracellular] => Na+ [cytosol] + noradrenaline [cytosol]. MAR09615, encoded by SLC6A2 or SLC6A3. Closed in the default model.
- chloride [extracellular] + 2 sulfate [cytosol] => chloride [cytosol] + 2 sulfate [extracellular]. MAR06530, encoded by SLC26A6.
- 2 Na+ [extracellular] + sulfate [extracellular] => 2 Na+ [cytosol] + sulfate [cytosol]. MAR07699, encoded by SLC13A1 or SLC13A4. Closed in the default model.
- succinate [cytosol] + sulfate [mitochondria] <=> succinate [mitochondria] + sulfate [cytosol]. MAR04863, encoded by SLC25A10. PMID 14598172, 10585886, 4424886, 4441366, 5099217, 8329439.
- succinate [cytosol] + sulfite [mitochondria] <=> succinate [mitochondria] + sulfite [cytosol]. MAR04864, encoded by SLC25A10. PMID 14598172, 10585886, 4424886, 4441366, 5099217, 8329439.
- Na+ [cytosol] + sulfite [cytosol] <=> Na+ [extracellular] + sulfite [extracellular]. MAR03951, no gene assigned.